One subsystem of AGORA2 Escherichia coli KTE125, a genome-scale metabolic model of Escherichia coli KTE125, version 2.01: 39 reactions and 36 genes.

- CMP + 2 H+ + Plasmenylethanolamine ⇌ 1-Alkenyl-2-acylglycerol + CDP-ethanolamine(1-) in the cytosol. R07384, encoded by WP_000964122.1 or WIO_RS19550.
- Ethanolamine → Acetaldehyde + Ammonium in the cytosol. Ethanolamine ammonia-lyase (EC 4.3.1.7), encoded by WIO_RS10310 or (WIO_RS10315 or WP_000372321.1) or (WIO_RS17745 or WP_000423742.1).
- Ethanolamine + phosphate → (2-Aminoethyl)phosphonate + Hydrogen peroxide in the cytosol. Ethanolamine phosphorylase (EC 4.99.1.-), encoded by WIO_RS05745.
- Acetyl-CoA + D-Glucosamine 1-phosphate → N-Acetyl-D-glucosamine 1-phosphate + CoA + H+ in the cytosol. glucosamine-1-phosphate N-acetyltransferase (EC 2.3.1.157), encoded by 1169382.3.4153_5_4.peg.
- ATP + Ammonium + Undecaprenyl-diphospho-N-acetylmuramoyl-(N-acetylglucosamine)-L-alanyl-D-glutamyl-L-lysyl-D-alanyl-D-alanine → ADP + H+ + phosphate + Undecaprenyl-diphospho-N-acetylmuramoyl-(N-acetylglucosamine)-L-alanyl-D-glutaminyl-L-lysyl-D-alanyl-D-alanine in the cytosol. glutamine synthetase (uaaAgld) (EC 6.3.1.2), encoded by WIO_RS02695.
- 3-hydroxyadipyl-CoA + NAD+ → 2 H+ + NADH + 3-Oxoadipyl-CoA in the cytosol. 3-hydroxybutyryl-CoA dehydrogenase (EC 1.1.1.157), no gene assigned.
- Glycerol 3-phosphate + fa6coa,Iso-C16:0 CoA Isohexadecanoyl-CoA ⇌ 1-hexadecanoyl-sn-glycerol 3-phosphate + CoA in the cytosol. Hexadecanoyl(palmitoyl)-glycerol-3-phosphate O-acyltransferase, encoded by (WP_001272796.1 or WIO_RS01825) or (WIO_RS18050 and WIO_RS07135).
- D-Glucosamine 1-phosphate ⇌ D-Glucosamine 6-phosphate in the cytosol. phosphoglucosamine mutase (EC 5.4.2.10), encoded by 1169382.3.3569_3.peg.
- Glycerol 3-phosphate + Stearoyl-CoA (n-C18:0CoA) → 1-octadecanoyl-sn-glycerol 3-phosphate + CoA in the cytosol. Stearoyl-glycerol-3-phosphate O-acyltransferase, encoded by (WP_001272796.1 or WIO_RS01825) or (WIO_RS07135 and WIO_RS18050).
- Glycerol 3-phosphate + Tetradecanoyl-CoA (n-C14:0CoA) ⇌ 1-tetradecanoyl-sn-glycerol 3-phosphate + CoA in the cytosol. Tetradecanoyl-CoA(myristoyl)-glycerol-3-phosphate O-acyltransferase, encoded by (WP_001272796.1 or WIO_RS01825) or (WIO_RS18050 and WIO_RS07135).
- dTDP-4-dehydro-6-deoxy-alpha-D-glucose(2-) + L-glutamate → 2-Oxoglutarate + dTDP-4-amino-4,6-dideoxy-D-galactose in the cytosol. dTDP-4-amino-4,6-dideoxy-D-glucose transaminase (EC 2.6.1.59), encoded by WIO_RS03090.
- Acetyl-CoA + dTDP-4-amino-4,6-dideoxy-D-galactose → CoA + dTDP-4-acetamido-4,6-dideoxy-D-galactose + H+ in the cytosol. dTDP-4-amino-4,6-dideoxy-D-glucose acetyltransferase (EC 2.3.1.210), encoded by WIO_RS03095.
- dTDP-4-dehydro-6-deoxy-alpha-D-glucose(2-) → dTDP-4-dehydro-6-deoxy-L-mannose(2-) in the cytosol. DTDP-4-Dehydrorhamnose 3, 5-Epimerase (EC 5.1.3.13), no gene assigned.
- Myristoyllipoteichoic acid (n=24), linked, unsubstituted + 24 UDP-N-acetyl-alpha-D-glucosamine(2-) ⇌ 24 H+ + Myristoyllipoteichoic acid (n=24), linked, N-acetyl-D-glucosamine + 24 UDP in the cytosol. myristoyl-lipoteichoic acid synthesis (n=24), linked, N-acetylglucosamine substituted (EC 2.7.8.-), encoded by WIO_RS03125.
- Palmitoyllipoteichoic acid (n=24), linked, unsubstituted + 24 UDP-N-acetyl-alpha-D-glucosamine(2-) ⇌ 24 H+ + Palmitoyllipoteichoic acid (n=24), linked, N-acetyl-D-glucosamine + 24 UDP in the cytosol. palmitoyl-lipoteichoic acid synthesis (n=24), linked, N-acetylglucosamine substituted (EC 2.7.8.-), encoded by WIO_RS03125.
- Stearoyllipoteichoic acid (n=24), linked, unsubstituted + 24 UDP-N-acetyl-alpha-D-glucosamine(2-) ⇌ 24 H+ + Stearoyllipoteichoic acid (n=24), linked, N-acetyl-D-glucosamine + 24 UDP in the cytosol. stearoyl-lipoteichoic acid synthesis (n=24), linked, N-acetylglucosamine substituted (EC 2.7.8.-), encoded by WIO_RS03125.
- Anteisopentadecanoyllipoteichoic acid (n=24), linked, unsubstituted + 24 UDP-N-acetyl-alpha-D-glucosamine(2-) ⇌ Anteisopentadecanoyllipoteichoic acid (n=24), linked, N-acetyl-D-glucosamine + 24 H+ + 24 UDP in the cytosol. anteisopentadecanoyl-lipoteichoic acid synthesis (n=24), linked, N-acetylglucosamine substituted (EC 2.7.8.-), encoded by WIO_RS03125.
- Anteisoheptadecanoyllipoteichoic acid (n=24), linked, unsubstituted + 24 UDP-N-acetyl-alpha-D-glucosamine(2-) ⇌ Anteisoheptadecanoyllipoteichoic acid (n=24), linked, N-acetyl-D-glucosamine + 24 H+ + 24 UDP in the cytosol. anteisoheptadecanoyl-lipoteichoic acid synthesis (n=24), linked, N-acetylglucosamine substituted (EC 2.7.8.-), encoded by WIO_RS03125.
- Isotetradecanoyllipoteichoic acid (n=24), linked, unsubstituted + 24 UDP-N-acetyl-alpha-D-glucosamine(2-) ⇌ 24 H+ + Isotetradecanoyllipoteichoic acid (n=24), linked, N-acetyl-D-glucosamine + 24 UDP in the cytosol. isotetradecanoyl-lipoteichoic acid synthesis (n=24), linked, N-acetylglucosamine substituted (EC 2.7.8.-), encoded by WIO_RS03125.
- Isopentadecanoyllipoteichoic acid (n=24), linked, unsubstituted + 24 UDP-N-acetyl-alpha-D-glucosamine(2-) ⇌ 24 H+ + Isopentadecanoyllipoteichoic acid (n=24), linked, N-acetyl-D-glucosamine + 24 UDP in the cytosol. isopentadecanoyl-lipoteichoic acid synthesis (n=24), linked, N-acetylglucosamine substituted (EC 2.7.8.-), encoded by WIO_RS03125.
- Isohexadecanoyllipoteichoic acid (n=24), linked, unsubstituted + 24 UDP-N-acetyl-alpha-D-glucosamine(2-) ⇌ 24 H+ + Isohexadecanoyllipoteichoic acid (n=24), linked, N-acetyl-D-glucosamine + 24 UDP in the cytosol. isohexadecanoyl-lipoteichoic acid synthesis (n=24), linked, N-acetylglucosamine substituted (EC 2.7.8.-), encoded by WIO_RS03125.
- Isoheptadecanoyllipoteichoic acid (n=24), linked, unsubstituted + 24 UDP-N-acetyl-alpha-D-glucosamine(2-) ⇌ 24 H+ + Isoheptadecanoyllipoteichoic acid (n=24), linked, N-acetyl-D-glucosamine + 24 UDP in the cytosol. isoheptadecanoyl-lipoteichoic acid synthesis (n=24), linked, N-acetylglucosamine substituted (EC 2.7.8.-), encoded by WIO_RS03125.
- H+ + NADPH + UDP-N-acetyl-3-O-(1-carboxyvinyl)-D-glucosamine → NADP+ + UDP-N-acetylmuramate in the cytosol. UDP-N-acetylenolpyruvoylglucosamine reductase (EC 1.1.1.158), encoded by WP_001016652.1 or WIO_RS02210.
- L-alanine + ATP + UDP-N-acetylmuramate → ADP + H+ + phosphate + UDP-N-acetylmuramoyl-L-alanine in the cytosol. UDP-N-acetylmuramoyl-L-alanine synthetase (EC 6.3.2.8), encoded by WIO_RS19530 or (WP_000919226.1 or WP_000044833.1).
- ATP + D-Glutamate + UDP-N-acetylmuramoyl-L-alanine → ADP + H+ + phosphate + UDP-N-acetylmuramoyl-L-alanyl-D-glutamate in the cytosol. UDP-N-acetylmuramoyl-L-alanyl-D-glutamate synthetase (EC 6.3.2.9), encoded by WIO_RS19545.
- ATP + L-lysine + UDP-N-acetylmuramoyl-L-alanyl-D-glutamate ⇌ ADP + H+ + phosphate + UDP-N-acetylmuramoyl-L-alanyl-alpha-D-glutamyl-L-lysine in the cytosol. UDP-N-acetylmuramoyl-L-alanyl-D-glutamate:L-lysine ligase, encoded by WP_001298273.1 or WIO_RS08090.
- meso-2,6-Diaminoheptanedioate + ATP + UDP-N-acetylmuramoyl-L-alanyl-D-glutamate → ADP + H+ + phosphate + UDP-N-acetylmuramoyl-L-alanyl-D-gamma-glutamyl-meso-2,6-diaminopimelate in the cytosol. UDP-N-acetylmuramoyl-L-alanyl-D-glutamyl-meso-2,6-diaminopimelate synthetase (EC 6.3.2.13), encoded by WIO_RS19560.
- D-Alanyl-D-alanine + ATP + UDP-N-acetylmuramoyl-L-alanyl-D-gamma-glutamyl-meso-2,6-diaminopimelate → ADP + H+ + phosphate + UDP-N-acetylmuramoyl-L-alanyl-D-glutamyl-meso-2,6-diaminopimeloyl-D-alanyl-D-alanine in the cytosol. UDP-N-acetylmuramoyl-L-alanyl-D-glutamyl-meso-2,6-diaminopimeloyl-D-alanyl-D-alanine synthetase (EC 6.3.2.15), no gene assigned.
- Undecaprenyl phosphate + UDP-N-acetylmuramoyl-L-alanyl-D-glutamyl-meso-2,6-diaminopimeloyl-D-alanyl-D-alanine → Undecaprenyl-diphospho-N-acetylmuramoyl-L-alanyl-D-glutamyl-meso-2,6-diaminopimeloyl-D-alanyl-D-alanine + UMP in the cytosol. phospho-N-acetylmuramoyl-pentapeptide-transferase (meso-2,6-diaminopimelate) (EC 2.7.8.13), encoded by WP_000964122.1 or WIO_RS19550.
- UDP-N-acetyl-alpha-D-glucosamine(2-) + Undecaprenyl-diphospho-N-acetylmuramoyl-L-alanyl-D-glutamyl-meso-2,6-diaminopimeloyl-D-alanyl-D-alanine → H+ + Undecaprenyl-diphospho-N-acetylmuramoyl-(N-acetylglucosamine)-L-ala-D-glu-meso-2,6-diaminopimeloyl-D-ala-D-ala + UDP in the cytosol. UDP-N-acetylglucosamine-N-acetylmuramyl-(pentapeptide)pyrophosphoryl-undecaprenol N-acetylglucosamine transferase (EC 2.4.1.227), encoded by WIO_RS19535 or WP_000016559.1.
- ATP + Ammonium + Undecaprenyl-diphospho-N-acetylmuramoyl-(N-acetylglucosamine)-L-ala-D-glu-meso-2,6-diaminopimeloyl-D-ala-D-ala → ADP + H+ + phosphate + Undecaprenyl-diphospho-N-acetylmuramoyl-(N-acetylglucosamine)-L-alanyl-D-glutaminyl-meso-2,6-diaminopimeloyl-D-alanyl-D-alanine in the cytosol. glutamine synthetase (uaagmda) (EC 6.3.1.2), encoded by WIO_RS02695.
- Peptidoglycan polymer (n-1 subunits) + H+ + Undecaprenyl-diphospho-N-acetylmuramoyl-(N-acetylglucosamine)-L-ala-D-glu-meso-2,6-diaminopimeloyl-D-ala-D-ala → Peptidoglycan polymer (n subunits) + CO2 + Undecaprenyl diphosphate in the cytosol. Peptidoglycan subunit synthesis, encoded by WIO_RS19250 or WIO_RS05610.
- H2O + Undecaprenyl diphosphate → H+ + phosphate + Undecaprenyl phosphate in the cytosol. undecaprenyl-diphosphatase (EC 3.6.1.27), encoded by WP_000892317.1 or WP_001586277.1 or WIO_RS07145.
- UDP-N-acetyl-alpha-D-glucosamine(2-) + Undecaprenyl phosphate → UMP + Undecaprenyl diphospho N-acetyl-glucosamine in the cytosol. UDP-N-acetylglucosamine:undecaprenylphosphate N-acetylglucosamine -1-phosphate transferase (EC 2.7.8.33), encoded by WIO_RS03125.
- UDP-N-acetylmuramoyl-L-alanyl-gamma-D-glutamyl-L-lysyl-D-alanyl-D-alanine + Undecaprenyl phosphate → Undecaprenyl-diphospho-N-acetylmuramoyl-L-alanyl-gamma-D-glutamyl-L-lysyl-D-alanyl-D-alanine + UMP in the cytosol. phospho-N-acetylmuramoyl-pentapeptide-transferase (gamma-glutamate) (EC 2.7.8.13), encoded by WIO_RS19550 or WP_000964122.1.
- Undecaprenyl-diphospho-N-acetylmuramoyl-L-alanyl-gamma-D-glutamyl-L-lysyl-D-alanyl-D-alanine + UDP-N-acetyl-alpha-D-glucosamine(2-) → H+ + Undecaprenyl-diphospho-N-acetylmuramoyl-(N-acetylglucosamine)-L-alanyl-gamma-D-glutamyl-L-lysyl-D-alanyl-D-alanine + UDP in the cytosol. UDP-N-acetylglucosamine-N-acetylmuramyl-(pentapeptide)pyrophosphoryl-undecaprenol N-acetylglucosamine transferase (EC 2.4.1.227), encoded by WP_000016559.1 or WIO_RS19535.
- ATP + Ammonium + Undecaprenyl-diphospho-N-acetylmuramoyl-(N-acetylglucosamine)-L-alanyl-gamma-D-glutamyl-L-lysyl-D-alanyl-D-alanine → ADP + H+ + phosphate + Undecaprenyl-diphospho-N-acetylmuramoyl-(N-acetylglucosamine)-L-alanyl-D-isoglutaminyl-L-lysyl-D-alanyl-D-alanine in the cytosol. glutamine synthetase (uaaGgla) (EC 6.3.1.2), encoded by WIO_RS02695.
- Farnesyl diphosphate + 8 Isopentenyl diphosphate → 8 Diphosphate + Undecaprenyl diphosphate in the cytosol. Undecaprenyl diphosphate synthase (EC 2.5.1.31), encoded by WIO_RS19135.
- 2-Octaprenyl-6-methoxy-1,4-benzoquinone + S-Adenosyl-L-methionine → 2-Octaprenyl-3-methyl-6-methoxy-1,4-benzoquinone + S-Adenosyl-L-homocysteine + H+ in the cytosol. URFGTT (EC 2.1.1.-), encoded by 1169382.3.4250_13.peg.

Subsystem: Cell wall biosynthesis